AGORA2 Acinetobacter baumannii AB0057: Tryptophan metabolism
Organism: Acinetobacter baumannii AB0057
14 reactions and 22 genes.

reaction | equation | compartment | EC | gene rule | PMID
5-Hydroxy-L-Tryptophan Decarboxy-Lyase | 5-hydroxy-L-tryptophan + H+ -> CO2 + Serotonin | cytosol | 4.1.1.28 | g.1744.peg.3361 | -
5-Hydroxykynurenamine Decarboxy-Lyase | 5-hydroxykynurenine + H+ -> 5-Hydroxykynurenamine + CO2 | cytosol | 4.1.1.28 | g.1744.peg.3361 | -
Acetyl Coenzyme A C-Acetyltransferase | 2 Acetyl-CoA <-> Acetoacetyl-CoA + CoA | cytosol | 2.3.1.9 | (g.1744.peg.1806 or g.1744.peg.3389 or g.1744.peg.2707 or g.1744.peg.1802 or g.1744.peg.2850) or (g.1744.peg.1159 or g.1744.peg.2707 or g.1744.peg.1802 or g.1744.peg.2850 or g.1744.peg.1495 or g.1744.peg.462 or g.1744.peg.3389) | -
anthranilate synthase | chorismate + L-glutamine -> anthranilate + L-glutamate + H+ + Pyruvate | cytosol | 4.1.3.27 | 480119.5.2687_2.peg or 480119.5.359_1.peg | -
anthranilate phosphoribosyltransferase | anthranilate + 5-Phospho-alpha-D-ribose 1-diphosphate -> Diphosphate + N-(5-Phospho-D-ribosyl)anthranilate | cytosol | 2.4.2.18 | 480119.5.2690_5.peg | -
phosphoribosylanthranilate isomerase | N-(5-Phospho-D-ribosyl)anthranilate <-> 1-(2-Carboxyphenylamino)-1-deoxy-D-ribulose 5-phosphate | cytosol | 5.3.1.24 | 480119.5.3247_6.peg | -
indole-3-glycerol-phosphate synthase | 1-(2-Carboxyphenylamino)-1-deoxy-D-ribulose 5-phosphate + H+ -> C-(3-Indolyl)-glycerol 3-phosphate + CO2 + H2O | cytosol | 4.1.1.48 | 480119.5.2691_9.peg | -
tryptophan synthase (indoleglycerol phosphate) | C-(3-Indolyl)-glycerol 3-phosphate + L-serine -> Glyceraldehyde 3-phosphate + H2O + L-tryptophan | cytosol | 4.2.1.20 | 480119.5.3240_10.peg or 480119.5.3246_11.peg | -
L-Tryptophan Decarboxy-Lyase | H+ + L-tryptophan -> CO2 + Tryptamine | cytosol | 4.1.1.28 | g.1744.peg.3361 | -
tryptophan synthase (indoleglycerol phosphate) | C-(3-Indolyl)-glycerol 3-phosphate -> Glyceraldehyde 3-phosphate + Indole | cytosol | 4.1.2.8, 4.2.1.20 | 480119.5.peg.3240 or 480119.5.peg.3246 | -
tryptophan synthase (indole) | Indole + L-serine -> H2O + L-tryptophan | cytosol | 4.2.1.122, 4.2.1.20 | 480119.5.peg.3240 or 480119.5.peg.3246 | -
anthranilate synthase 2 | chorismate + Ammonium -> anthranilate + H2O + H+ + Pyruvate | cytosol | 4.1.3.27 | 480119.5.peg.2687 or 480119.5.peg.359 | -
N-Formyl-L-Kynurenine Amidohydrolase | N-formyl-L-kynurenine + H2O -> L-kynurenine + Formate + H+ | cytosol | 3.5.1.9 | g.1744.peg.1758 | -
3-Hydroxy-L-Kynurenine Hydrolase | H2O + 3-hydroxy-L-kynurenine -> 3-hydroxyanthranilate + L-alanine | cytosol | 3.7.1.3 | g.1744.peg.1014 | -

Genes: g.1744.peg.3361, g.1744.peg.1806, g.1744.peg.3389, g.1744.peg.2707, g.1744.peg.1802, g.1744.peg.2850, g.1744.peg.1159, g.1744.peg.1495, g.1744.peg.462, 480119.5.2690_5.peg, 480119.5.2687_2.peg, 480119.5.359_1.peg, 480119.5.peg.2687, 480119.5.peg.359, g.1744.peg.1758, g.1744.peg.1014, 480119.5.2691_9.peg, 480119.5.3247_6.peg, 480119.5.3240_10.peg, 480119.5.3246_11.peg, 480119.5.peg.3240, 480119.5.peg.3246